A KEGG organism pathway
Organism: Aeromonas hydrophila pc104A (Prokaryotes > Bacteria > other Gammaproteobacteria > Aeromonas)
Projected from a reference pathway through KEGG orthologs, so not all of it need apply to this organism.

Reaction sequence 1
1) L-Aspartate => 4-Phospho-L-aspartate. ATP + L-Aspartate <=> ADP + 4-Phospho-L-aspartate (R00480, EC 2.7.2.4). Catalysed by aspartate kinase: V429_14165, V429_20610; bifunctional aspartokinase / homoserine dehydrogenase 1: thrA (V429_16875); bifunctional aspartokinase / homoserine dehydrogenase 2: V429_03170.
2) 4-Phospho-L-aspartate => L-Aspartate 4-semialdehyde. L-Aspartate 4-semialdehyde + Orthophosphate + NADP+ <=> 4-Phospho-L-aspartate + NADPH + H+ (R02291, EC 1.2.1.11). Catalysed by aspartate-semialdehyde dehydrogenase: V429_10805, V429_14730.
3) L-Aspartate 4-semialdehyde <=> L-Homoserine. L-Homoserine + NAD+ <=> L-Aspartate 4-semialdehyde + NADH + H+ (R01773, EC 1.1.1.3). Catalysed by bifunctional aspartokinase / homoserine dehydrogenase 1: thrA; bifunctional aspartokinase / homoserine dehydrogenase 2: V429_03170. Alternatively: L-Homoserine + NADP+ <=> L-Aspartate 4-semialdehyde + NADPH + H+ (R01775, EC 1.1.1.3). Catalysed by bifunctional aspartokinase / homoserine dehydrogenase 1: thrA; bifunctional aspartokinase / homoserine dehydrogenase 2: V429_03170.
4) L-Homoserine => O-Phospho-L-homoserine. ATP + L-Homoserine <=> ADP + O-Phospho-L-homoserine (R01771, EC 2.7.1.39). Catalysed by homoserine kinase: V429_16870.
5) O-Phospho-L-homoserine => L-Threonine. O-Phospho-L-homoserine + H2O <=> L-Threonine + Orthophosphate (R01466, EC 4.2.3.1). Catalysed by threonine synthase: V429_04095, V429_16865.

Reaction sequence 2
1) 3-Phospho-D-glycerate <=> 3-Phosphonooxypyruvate. 3-Phospho-D-glycerate + NAD+ <=> 3-Phosphonooxypyruvate + NADH + H+ (R01513, EC 1.1.1.95). Catalysed by D-3-phosphoglycerate dehydrogenase / 2-oxoglutarate reductase: V429_15025, V429_18620.
2) 3-Phosphonooxypyruvate <=> O-Phospho-L-serine. O-Phospho-L-serine + 2-Oxoglutarate <=> 3-Phosphonooxypyruvate + L-Glutamate (R04173, EC 2.6.1.52). Catalysed by phosphoserine aminotransferase: V429_13530.
3) O-Phospho-L-serine => L-Serine. O-Phospho-L-serine + H2O <=> L-Serine + Orthophosphate (R00582, EC 3.1.3.3). Catalysed by phosphoserine phosphatase: V429_20215.

Reaction sequence 3
1) Glycine + Lipoylprotein <=> [Protein]-S8-aminomethyldihydrolipoyllysine + CO2 (R03425, EC 1.4.4.2). Catalysed by glycine cleavage system P protein (glycine dehydrogenase): V429_09790.
2) [Protein]-S8-aminomethyldihydrolipoyllysine + Tetrahydrofolate <=> Dihydrolipoylprotein + 5,10-Methylenetetrahydrofolate + Ammonia (R04125, EC 2.1.2.10). Catalysed by glycine cleavage system T protein (aminomethyltransferase): gcvT (V429_09780).
3) Dihydrolipoylprotein => Lipoylprotein. Dihydrolipoylprotein + NAD+ <=> Lipoylprotein + NADH + H+ (R03815, EC 1.8.1.4). Catalysed by dihydrolipoyl dehydrogenase: V429_21365.
4) From the substrate of step 2: Glycine + Tetrahydrofolate => Ammonia + 5,10-Methylenetetrahydrofolate. Glycine + Tetrahydrofolate + NAD+ <=> 5,10-Methylenetetrahydrofolate + Ammonia + CO2 + NADH + H+ (R01221, EC 1.4.1.27). Catalysed by glycine cleavage system P protein (glycine dehydrogenase): V429_09790; dihydrolipoyl dehydrogenase: V429_21365; glycine cleavage system T protein (aminomethyltransferase): gcvT; glycine cleavage system H protein: V429_09785.

Further reactions
  Glycine <=> L-Serine. 5,10-Methylenetetrahydrofolate + Glycine + H2O <=> Tetrahydrofolate + L-Serine (R00945, EC 2.1.2.1). Catalysed by glycine hydroxymethyltransferase: glyA (V429_18520).
  L-Serine => Pyruvate. L-Serine <=> Pyruvate + Ammonia (R00220, EC 4.3.1.17, 4.3.1.19). Catalysed by L-serine dehydratase: V429_12755, V429_12760; threonine dehydratase: V429_22910.
  Glycine <=> L-2-Amino-3-oxobutanoic acid. Acetyl-CoA + Glycine <=> CoA + L-2-Amino-3-oxobutanoic acid (R00371, EC 2.3.1.29). Catalysed by glycine C-acetyltransferase: V429_23075.
  Glycine <=> L-Allothreonine. L-Allothreonine <=> Glycine + Acetaldehyde (R06171, EC 4.1.2.49). Catalysed by L-allo-threonine aldolase: V429_10135.
  L-Allothreonine => L-2-Amino-3-oxobutanoic acid. L-Allothreonine + NADP+ <=> L-2-Amino-3-oxobutanoic acid + NADPH + H+ (R10851, EC 1.1.1.381). Catalysed by 3-hydroxy acid dehydrogenase / malonic semialdehyde reductase: V429_02720.
  L-Threonine => 2-Oxobutanoate. L-Threonine <=> 2-Oxobutanoate + Ammonia (R00996, EC 4.3.1.19). Catalysed by threonine dehydratase: V429_22910.
  L-Threonine => L-2-Amino-3-oxobutanoic acid. L-Threonine + NAD+ <=> L-2-Amino-3-oxobutanoic acid + NADH + H+ (R01465, EC 1.1.1.103). Catalysed by threonine 3-dehydrogenase: tdh (V429_23080).
  L-Serine <=> D-Serine (R00589, EC 5.1.1.10). Catalysed by amino-acid racemase: V429_19770; amino-acid racemase: V429_14350.
  D-Serine <=> Pyruvate. D-Serine <=> Pyruvate + Ammonia (R00221, EC 4.3.1.18). Catalysed by D-serine dehydratase: V429_08005.
  L-Serine => Phosphatidylserine. CDP-diacylglycerol + L-Serine <=> CMP + Phosphatidylserine (R01800, EC 2.7.8.8). Catalysed by CDP-diacylglycerol---serine O-phosphatidyltransferase: pssA (V429_01515).
  L-Serine => L-Tryptophan. L-Serine + Indoleglycerol phosphate <=> L-Tryptophan + D-Glyceraldehyde 3-phosphate + H2O (R02722, EC 4.2.1.20). Catalysed by tryptophan synthase alpha chain: V429_16220; tryptophan synthase beta chain: V429_16215.
  D-Glycerate <=> Hydroxypyruvate. D-Glycerate + NAD+ <=> Hydroxypyruvate + NADH + H+ (R01388, EC 1.1.1.29). Catalysed by glycerate dehydrogenase: V429_17990.
  D-Glycerate => 2-Phospho-D-glycerate. D-Glycerate + ATP <=> 2-Phospho-D-glycerate + ADP (R08572, EC 2.7.1.165). Catalysed by glycerate 2-kinase: V429_03450.
  2-Phospho-D-glycerate <=> 3-Phospho-D-glycerate (R01518, EC 5.4.2.12). Catalysed by 2,3-bisphosphoglycerate-independent phosphoglycerate mutase: V429_01555.

This pathway is Glycine, serine and threonine metabolism - Aeromonas hydrophila pc104A.
KEGG pathway ahp00260
Class: Metabolism > Amino acid metabolism

Modules complete in this genome
  Serine biosynthesis, glycerate-3P => serine (M00020)
  Threonine biosynthesis, aspartate => homoserine => threonine (M00018)
  Glycine cleavage system (M00621)
